Path2Models BMID000000141607: Valine, leucine and isoleucine degradation
Organism: Helicobacter pylori (strain Shi470)
9 reactions and 13 genes.
The model assigns no subsystems; reactions are grouped by the KEGG pathway of their KEGG reaction, so a group may be only a fragment of its pathway. Arrows are two-way because the pipeline did not curate directions.

1. succinyl-CoA:acetoacetate CoA-transferase (MNXR3946_i), EC 2.8.3.5
   acetoacetate + succinyl-CoA(5-) <=> acetoacetyl-CoA(4-) + succinate(2-)  (intracellular)
   Genes: HPSH_03395 or HPSH_03400
   KEGG R00410

2. Acetyl-CoA:acetyl-CoA C-acetyltransferase (MNXR341_i), EC 2.3.1.16, 2.3.1.9
   CoA + acetoacetyl-CoA(4-) <=> 2 acetyl-CoA(4-)  (intracellular)
   Genes: HPSH_03405
   KEGG R00238

3. L-Isoleucine:oxygen oxidoreductase (deaminating) (MNXR5949_i), EC 1.4.3.2
   H2O + L-isoleucine zwitterion + dioxygen <=> NH4(+) + hydrogen peroxide + (S)-3-methyl-2-oxovalerate  (intracellular)
   Genes: HPSH_07520
   KEGG R02197

4. L-Isoleucine:2-oxoglutarate aminotransferase (MNXR31743_i), EC 2.6.1.42, 2.6.1.67
   2-oxoglutarate + L-isoleucine zwitterion <=> (S)-3-methyl-2-oxovalerate + L-glutamate  (intracellular)
   Genes: HPSH_07520 or MetaCyc_GHHZ_1501_MONOMER
   KEGG R02199

5. L-Valine:2-oxoglutarate aminotransferase (MNXR32586_i), EC 2.6.1.42, 2.6.1.6
   3-methyl-2-oxobutanoate + L-glutamate <=> L-valine zwitterion + 2-oxoglutarate  (intracellular)
   Genes: HPSH_07520 or MetaCyc_GHHZ_1501_MONOMER
   KEGG R01214

6. L-Leucine:2-oxoglutarate aminotransferase (MNXR31792_i), EC 2.6.1.42, 2.6.1.6, 2.6.1.67
   4-methyl-2-oxopentanoate + L-glutamate <=> L-leucine zwitterion + 2-oxoglutarate  (intracellular)
   Genes: HPSH_07520 or MetaCyc_GHHZ_1501_MONOMER
   KEGG R01090

7. L-leucine:NAD+ oxidoreductase (deaminating) (MNXR5732_i), EC 1.4.1.9
   H(+) + NADH(2-) + NH4(+) + 4-methyl-2-oxopentanoate <=> L-leucine zwitterion + H2O + NAD(+)  (intracellular)
   Genes: HPSH_07520
   KEGG R01088

8. L-Valine:NAD+ oxidoreductase(deaminating) (MNXR14818_i), EC 1.4.1.23, 1.4.1.9
   H(+) + NADH(2-) + NH4(+) + 3-methyl-2-oxobutanoate <=> L-valine zwitterion + H2O + NAD(+)  (intracellular)
   Genes: HPSH_07520
   KEGG R01434

9. enzyme N6-(dihydrolipoyl)lysine:NAD+ oxidoreductase (MNXR60456_i), EC 1.8.1.4
   H(+) + NADH(2-) + Enzyme N6-(lipoyl)lysine <=> dihydrolipoylprotein + NAD(+)  (intracellular)
   Genes: HPSH_03910 or HPSH_03915 or HPSH_03920 or HPSH_03925 or HPSH_05695 or HPSH_05700 or HPSH_05705 or HPSH_05710
   KEGG R07618

Genes: HPSH_03405, HPSH_03395, HPSH_03400, HPSH_07520, MetaCyc_GHHZ_1501_MONOMER, HPSH_03910, HPSH_03915, HPSH_03920, HPSH_03925, HPSH_05695, HPSH_05700, HPSH_05705, HPSH_05710